Cardiolipin Biosynthesis CL(i-13:0/i-17:0/i-15:0/a-21:0) (SMP0058672, PW059597)

Organism: Homo sapiens
Category: Disease

Summary:
Cardiolipin (CL) is an important component of the inner mitochondrial membrane where it constitutes about 20% of the total lipid composition. It is essential for the optimal function of numerous enzymes that are involved in mitochondrial energy metabolism. (Wikipedia) Cardiolipin biosynthesis occurs mainly in the mitochondria, but there also exists an alternative synthesis route for CDP-diacylglycerol that takes place in the endoplasmic reticulum. This second route may supplement this pathway. All membrane-localized enzymes are coloured dark green in the image. First, dihydroxyacetone phosphate (or glycerone phosphate) from glycolysis is used by the cytosolic enzyme glycerol-3-phosphate dehydrogenase [NAD(+)] to synthesize sn-glycerol 3-phosphate. Second, the mitochondrial outer membrane enzyme glycerol-3-phosphate acyltransferase esterifies an acyl-group to the sn-1 position of sn-glycerol 3-phosphate to form 1-acyl-sn-glycerol 3-phosphate (lysophosphatidic acid or LPA). Third, the enzyme 1-acyl-sn-glycerol-3-phosphate acyltransferase converts LPA into phosphatidic acid (PA or 1,2-diacyl-sn-glycerol 3-phosphate) by esterifying an acyl-group to the sn-2 position of the glycerol backbone. PA is then transferred to the inner mitochondrial membrane to continue cardiolipin synthesis. Fourth, magnesium-dependent phosphatidate cytidylyltransferase catalyzes the conversion of PA into CDP-diacylglycerol. Fifth, CDP-diacylglycerol--glycerol-3-phosphate 3-phosphatidyltransferase synthesizes phosphatidylglycerophosphate (PGP). Sixth, phosphatidylglycerophosphatase and protein-tyrosine phosphatase dephosphorylates PGP to form phosphatidylglycerol (PG). Last, cardiolipin synthase catalyzes the synthesis of cardiolipin by transferring a phosphatidyl group from a second CDP-diacylglycerol to PG. It requires a divalent metal cation cofactor. Newly synthesized cardiolipins undergo remodeling, a process carried out by the enzyme tafazzin. A mutated tafazzin gene disrupts this post-synthetic remodeling and causes Barth syndrome (BTHS), an X-linked human disease (PMID: 16973164). BTHS patients seem to lack acyl specificity and consequently, many potential cardiolipin species can exist (PMID: 16226238).

Steps:
1. NADH + Dihydroxyacetone phosphate + Hydrogen Ion => NAD + Glycerol 3-phosphate; catalysed by Glycerol-3-phosphate dehydrogenase [NAD(+)], cytoplasmic (GPD1)
2. Isotridecanoyl-CoA + Glycerol 3-phosphate => Coenzyme A + LPA(i-13:0/0:0); catalysed by Glycerol-3-phosphate acyltransferase 1, mitochondrial (GPAM)
3. LPA(i-13:0/0:0) + Isoheptadecanoyl-CoA => Coenzyme A + PA(i-13:0/i-17:0); catalysed by 1-acyl-sn-glycerol-3-phosphate acyltransferase epsilon (AGPAT5)
4. Cytidine triphosphate + PA(i-13:0/i-17:0) => CDP-DG(i-13:0/i-17:0) + Pyrophosphate; catalysed by Phosphatidate cytidylyltransferase 2 (CDS2); EC 2.7.7.41
5. CDP-DG(i-13:0/i-17:0) + Glycerol 3-phosphate => Cytidine monophosphate + PGP(i-13:0/i-17:0); catalysed by CDP-diacylglycerol--glycerol-3-phosphate 3-phosphatidyltransferase, mitochondrial (PGS1); EC 2.7.8.5
6. Water + PGP(i-13:0/i-17:0) => PG(i-13:0/i-17:0) + Phosphate; catalysed by Phosphatidylglycerophosphatase and protein-tyrosine phosphatase 1 (PTPMT1)
7. PG(i-13:0/i-17:0) + CDP-DG(i-15:0/a-21:0) => Cytidine monophosphate + CL(i-13:0/i-17:0/i-15:0/a-21:0); catalysed by Cardiolipin synthase (CRLS1)

Linked pathways:
Glycolysis via Dihydroxyacetone phosphate

Proteins:
Phosphatidate cytidylyltransferase 2 (CDS2, O95674); Cardiolipin synthase (CRLS1, Q9UJA2); CDP-diacylglycerol--glycerol-3-phosphate 3-phosphatidyltransferase, mitochondrial (PGS1, Q32NB8); Glycerol-3-phosphate acyltransferase 1, mitochondrial (GPAM, Q9HCL2); Glycerol-3-phosphate dehydrogenase [NAD(+)], cytoplasmic (GPD1, P21695); Phosphatidylglycerophosphatase and protein-tyrosine phosphatase 1 (PTPMT1, Q8WUK0); 1-acyl-sn-glycerol-3-phosphate acyltransferase epsilon (AGPAT5, Q9NUQ2)

Metabolites:
CDP-DG(i-13:0/i-17:0); CDP-DG(i-15:0/a-21:0); CL(i-13:0/i-17:0/i-15:0/a-21:0); Coenzyme A; Cytidine monophosphate; Cytidine triphosphate; Dihydroxyacetone phosphate; Glycerol 3-phosphate; Hydrogen Ion; Isoheptadecanoyl-CoA; Isotridecanoyl-CoA; LPA(i-13:0/0:0); NAD; NADH; PA(i-13:0/i-17:0); PG(i-13:0/i-17:0); PGP(i-13:0/i-17:0); Phosphate; Pyrophosphate; Water

References:
PMID 16678169, PMID 21173190, PMID 22409430, PMID 18238778, PMID 16460752, PMID 24549054, PMID 7772607, PMID 14702039, PMID 17974005